aliphatic glucosinolate biosynthesis, side chain elongation cycle in an organism or community that the file does not name
Subsystem of bin1 (pavan-kumar-s/community_modelling), a genome-scale metabolic model of an organism or community that the file does not name. It holds 3 reactions and 3 genes.

- NAD + D-erythro-3-Methylmalate -> CO2 + NADH + 2-Oxobutyrate in the cytosol. (2R,3S)-3-methylmalate:NAD+ oxidoreductase (EC 1.1.1.85), encoded by NODE_1_1114693_1115745 or NODE_18_43664_44734 or NODE_5_241618_240548.
- NAD + 3-Isopropylmalate <-> H+ + NADH + 2-isopropyl-3-oxosuccinate in the cytosol. 3-Isopropylmalate:NAD+ oxidoreductase (EC 1.1.1.85), encoded by NODE_1_1114693_1115745 or NODE_18_43664_44734 or NODE_5_241618_240548.
- NAD + 3-Isopropylmalate -> CO2 + NADH + 4MOP in the cytosol. 3-isopropylmalate dehydrogenase (EC 1.1.1.85), encoded by NODE_1_1114693_1115745 or NODE_18_43664_44734 or NODE_5_241618_240548.

Genes: NODE_1_1114693_1115745, NODE_18_43664_44734, NODE_5_241618_240548